# Degradation of flavonoids - Xanthomonas sp. CPBF 426
KEGG pathway xaz00946
Organism: Xanthomonas sp. CPBF 426 (Prokaryotes > Bacteria > other Gammaproteobacteria > Xanthomonas)
The steps and any description are KEGG's general ones. This genome's genes are matched to them by orthology.
Only part of this genome's gene assignments is listed here.
Class: Metabolism > Biosynthesis of other secondary metabolites

Flavonoids are polyphenolic compounds with the C6-C3-C6 skeleton structure. Natural flavonoids, including their O-glycoside and C-glycoside forms, are synthesized as plant secondary metabolites and thus ubiquitously found in foods of plant origin. Because of the potential health benefits of dietary flavonoids, there has been much interest in characterizing the involvement of gut microbiome and identifying key metabolites and their interactions. For example, equol metabolized from soy products is known to have estrogenic activity.

Reactions:
  Daidzin => Daidzein. Daidzin + H2O <=> Daidzein + beta-D-Glucose (R13051, EC 3.2.1.21). Catalysed by beta-glucosidase: XSP_003583.
  Genistin => Genistein. Genistin + H2O <=> Genistein + beta-D-Glucose (R13052, EC 3.2.1.21). Catalysed by beta-glucosidase: XSP_003583.
  Isoquercitrin => Quercetin. Isoquercitrin + H2O <=> Quercetin + beta-D-Glucose (R13065, EC 3.2.1.21). Catalysed by beta-glucosidase: XSP_003583.
  Naringenin 7-O-beta-D-glucoside => Naringenin. Naringenin 7-O-beta-D-glucoside + H2O <=> Naringenin + beta-D-Glucose (R13081, EC 3.2.1.21). Catalysed by beta-glucosidase: XSP_003583.
